One subsystem of 1006543.3 (emmamglass/PATHGENN), a genome-scale metabolic model of Staphylococcus aureus subsp. aureus T0131: 4 reactions and 1 gene.
The model file names no subsystems; reactions are grouped by the subsystem or pathway that their identifiers have in BiGG, VMH, KEGG or MetaCyc, so a group may be only a fragment of its pathway.
Gene identifiers with a prefix, such as cbb:CLD_2374, appear to be sequence matches in KEGG and can belong to other species.

1. Glycochenodeoxycholate amidohydrolase, EC 3.5.1.24
   Glycochenodeoxycholate + H2O <=> Chenodiol + Glycine  (cytosol)
   Genes: cbb:CLD_2374

2. Glycocholate amidohydrolase, EC 3.5.1.24
   Glycocholate + H2O <=> Cholate + Glycine  (cytosol)
   Genes: cbb:CLD_2374

3. Taurocholate amidohydrolase, EC 3.5.1.24
   Taurocholate + H2O <=> Taurine + Cholate  (cytosol)
   Genes: cbb:CLD_2374

4. chenodeoxycholoyltaurine amidohydrolase, EC 3.5.1.24, 3.5.1.74
   Taurochenodeoxycholate + H2O <=> Taurine + Chenodiol  (cytosol)
   Genes: cbb:CLD_2374

Subsystem: Primary bile acid biosynthesis